Pathway: Sulfur cycle - Vibrio sp. STUT-A16
KEGG pathway vis01320
Organism: Vibrio sp. STUT-A16 (Prokaryotes > Bacteria > other Gammaproteobacteria > Vibrio)
Derived from the reference map by orthology, which does not show that the pathway is active here.
Only part of this genome's gene assignments is listed here.
Class: Pathway map

Assimilatory sulfate reduction, sulfate => H2S (module M00176, complete in this genome)
(1) Sulfate => Adenylyl sulfate. ATP + Sulfate <=> Diphosphate + Adenylyl sulfate (R00529, EC 2.7.7.4). Catalysed by sulfate adenylyltransferase subunit 1: VspSTUT16_28880; sulfate adenylyltransferase subunit 2: cysD_1 (VspSTUT16_27870), cysD_2 (VspSTUT16_28860).
(2) Adenylyl sulfate => 3'-Phosphoadenylyl sulfate. ATP + Adenylyl sulfate <=> ADP + 3'-Phosphoadenylyl sulfate (R00509, EC 2.7.1.25). Catalysed by adenylylsulfate kinase: cysC_1 (VspSTUT16_27840), cysC_2 (VspSTUT16_28870).
(3) 3'-Phosphoadenylyl sulfate => Sulfite. Thioredoxin + 3'-Phosphoadenylyl sulfate <=> Thioredoxin disulfide + Sulfite + Adenosine 3',5'-bisphosphate (R02021, EC 1.8.4.8). Catalysed by phosphoadenosine phosphosulfate reductase: cysH (VspSTUT16_03100).
(4) Sulfite => Hydrogen sulfide. Hydrogen sulfide + 3 NADP+ + 3 H2O <=> Sulfite + 3 NADPH + 3 H+ (R00858, EC 1.8.1.2). Catalysed by sulfite reductase (NADPH) flavoprotein alpha-component: cysJ (VspSTUT16_03080); sulfite reductase (NADPH) hemoprotein beta-component: cysI (VspSTUT16_03090).

Further reactions
- Hydrogen sulfide => L-Cysteine. O-Acetyl-L-serine + Hydrogen sulfide <=> L-Cysteine + Acetate (R00897, EC 2.5.1.47). Catalysed by cysteine synthase: VspSTUT16_23360.

Modules complete in this genome
- Cysteine biosynthesis, serine => cysteine (M00021)
- Assimilatory sulfate reduction, sulfate => H2S (M00176)
